One subsystem of Brevundimonas-naejangsanensis (paromita98/RECONSTRUCTION-OF-GENOME-SCALE-METABOLIC-MODEL), a genome-scale metabolic model of Brevundimonas naejangsanensis: 6 reactions and 2 genes.

1. (S)-Lactate:ferricytochrome-c 2-oxidoreductase, EC 1.1.2.3
   2 Cytochrome c3+ + L-Lactate → 2 H+ + Pyruvate + 2 Cytochrome c2+  (cytosol)
   Genes: NZ_CP032707_1_2211356_2210448

2. pyruvate ferredoxin oxidoreductase, EC 1.2.7.1, 1.2.7.2
   H+ + CO2 + Acetyl-CoA + 2 Reducedferredoxin ⇌ Pyruvate + CoA + 2 Oxidizedferredoxin  (cytosol)

3. PDH2, EC 1.2.7.1, 1.2.7.2
   2 H+ + Pyruvate + CoA + FMN → CO2 + Acetyl-CoA + FMNH2  (cytosol)

4. acetyl-CoA:phosphate acetyltransferase, EC 2.3.1.8
   Phosphate + Acetyl-CoA ⇌ CoA + Acetylphosphate  (cytosol)

5. ATP:acetate phosphotransferase, EC 2.7.2.15, 2.7.2.1
   ATP + Acetate ⇌ ADP + Acetylphosphate  (cytosol)
   Genes: NZ_CP032707_1_1821008_1819830

6. 2-oxobutanoate:ferredoxin 2-oxidoreductase (CoA-propionylating), EC 1.2.7.1, 1.2.7.2
   CoA + 2-Oxobutyrate + 2 Oxidizedferredoxin → H+ + CO2 + Propionyl-CoA + 2 Reducedferredoxin  (cytosol)

Subsystem: lactate fermentation to acetate, CO2 and hydrogen (Desulfovibrionales)